One subsystem of GEM-MIT1002_DRAM_SEED_model (C-CoMP-STC/GEM-mit1002), a genome-scale metabolic model of Alteromonas macleodii: 43 reactions.
The model file names no subsystems; reactions are grouped by the subsystem or pathway that their identifiers have in BiGG, VMH, KEGG or MetaCyc, so a group may be only a fragment of its pathway.

- H2O [extracellular_0] <-> H2O [cytosol_0]. H2Ot5, encoded by unknown gene.
- O2 [extracellular_0] -> O2 [cytosol_0]. O2 transport via diffusion, encoded by unknown gene.
- CO2 [extracellular_0] <-> CO2 [cytosol_0]. CO2 transporter via diffusion, encoded by unknown gene.
- Phosphoenolpyruvate [cytosol_0] + D-Glucose [extracellular_0] -> D-glucose-6-phosphate [cytosol_0] + Pyruvate [cytosol_0]. D glucose transport via PEP Pyr PTS, encoded by unknown gene.
- H+ [extracellular_0] + Ethanol [cytosol_0] -> Ethanol [extracellular_0] + H+ [cytosol_0]. ethanol transport out via proton antiport, encoded by unknown gene.
- 4.5 H+ [cytosol_0] + Ubiquinone-8 [cytosol_0] + NADH [cytosol_0] -> 3.5 H+ [extracellular_0] + NAD [cytosol_0] + Ubiquinol-8 [cytosol_0]. NADH dehydrogenase (ubiquinone-8 & 3.5 protons) (EC 1.6.5.3), encoded by unknown gene.
- H2O [cytosol_0] + ATP [cytosol_0] + Mg [extracellular_0] -> ADP [cytosol_0] + Phosphate [cytosol_0] + H+ [cytosol_0] + Mg [cytosol_0]. Mg2 plus importing ATPase (EC 3.6.3.2, 7.2.2.m), encoded by unknown gene.
- H2O [cytosol_0] + ATP [cytosol_0] + fe3 [extracellular_0] -> ADP [cytosol_0] + Phosphate [cytosol_0] + H+ [cytosol_0] + fe3 [cytosol_0]. ATP phosphohydrolase ferric ion transporting (EC 3.6.3.30, 7.2.2.e), encoded by unknown gene.
- Methanol [extracellular_0] <-> Methanol [cytosol_0]. Methanol diffusion, encoded by unknown gene.
- Folate [extracellular_0] + H+ [extracellular_0] <-> H+ [cytosol_0] + Folate [cytosol_0]. folate transport via proton simport, encoded by unknown gene.
- H+ [extracellular_0] + S-Adenosyl-L-methionine [extracellular_0] <-> S-Adenosyl-L-methionine [cytosol_0] + H+ [cytosol_0]. S adenosylmethionine permease SAM3, encoded by unknown gene.
- Heme [extracellular_0] + H2O [cytosol_0] + ATP [cytosol_0] <-> Heme [cytosol_0] + Phosphate [cytosol_0] + ADP [cytosol_0] + H+ [cytosol_0]. Heme transport via ABC system, encoded by unknown gene.
- H+ [extracellular_0] + L-Glutamate [extracellular_0] <-> H+ [cytosol_0] + L-Glutamate [cytosol_0]. GLUt2, encoded by unknown gene.
- BIOT [extracellular_0] + H+ [extracellular_0] <-> BIOT [cytosol_0] + H+ [cytosol_0]. Biotin uptake, encoded by unknown gene.
- L-Methionine [extracellular_0] + H+ [extracellular_0] <-> L-Methionine [cytosol_0] + H+ [cytosol_0]. L-methionine reversible transport via proton symport, encoded by unknown gene.
- H+ [extracellular_0] + L-Aspartate [extracellular_0] <-> H+ [cytosol_0] + L-Aspartate [cytosol_0]. Aspartate-H+ symport, encoded by unknown gene.
- H+ [extracellular_0] + L-Histidine [extracellular_0] <-> L-Histidine [cytosol_0] + H+ [cytosol_0]. HISt2, encoded by unknown gene.
- L-Threonine [extracellular_0] + H+ [extracellular_0] <-> H+ [cytosol_0] + L-Threonine [cytosol_0]. THRt2, encoded by unknown gene.
- H+ [extracellular_0] + L-Cysteine [extracellular_0] <-> L-Cysteine [cytosol_0] + H+ [cytosol_0]. L-cysteine reversible transport via proton symport, encoded by unknown gene.
- Glycine [extracellular_0] + H+ [extracellular_0] <-> H+ [cytosol_0] + Glycine [cytosol_0]. glycine transport in/out via proton symport (EC 2.A.3.1.-), encoded by unknown gene.
- H+ [extracellular_0] + Thiamin [extracellular_0] <-> Thiamin [cytosol_0] + H+ [cytosol_0]. Thiamine transporter, encoded by unknown gene.
- H+ [extracellular_0] + L-Arginine [extracellular_0] <-> L-Arginine [cytosol_0] + H+ [cytosol_0]. ARGt2, encoded by unknown gene.
- Niacin [extracellular_0] <-> Niacin [cytosol_0]. Nicotinate transport Plasma membrane, encoded by unknown gene.
- PAN [extracellular_0] + H+ [extracellular_0] <-> PAN [cytosol_0] + H+ [cytosol_0]. Pantothenate reversible transport via proton symport, encoded by unknown gene.
- H+ [extracellular_0] + L-Tyrosine [extracellular_0] <-> H+ [cytosol_0] + L-Tyrosine [cytosol_0]. TYRt6 (EC 2.A.3.1.-), encoded by unknown gene.
- L-Glutamine [extracellular_0] + H+ [extracellular_0] <-> L-Glutamine [cytosol_0] + H+ [cytosol_0]. L-glutamine reversible transport via proton symport, encoded by unknown gene.
- Spermidine [cytosol_0] + H+ [extracellular_0] <-> H+ [cytosol_0] + Spermidine [extracellular_0]. spermidine transport in via proton antiport, encoded by unknown gene.
- H+ [extracellular_0] + L-Isoleucine [extracellular_0] <-> L-Isoleucine [cytosol_0] + H+ [cytosol_0]. Branched chain amino acid:H+ symporter (Isoleucine), encoded by unknown gene.
- L-Leucine [extracellular_0] + H+ [extracellular_0] <-> H+ [cytosol_0] + L-Leucine [cytosol_0]. Branched chain amino acid:H+ symporter (Leucine), encoded by unknown gene.
- Pyridoxal [extracellular_0] <-> Pyridoxal [cytosol_0]. Pyridoxal transport, encoded by unknown gene.
- L-Tryptophan [extracellular_0] + H+ [extracellular_0] <-> H+ [cytosol_0] + L-Tryptophan [cytosol_0]. L-tryptophan transport in via proton symport (EC 2.A.3.1.-), encoded by unknown gene.
- H+ [extracellular_0] + L-Valine [extracellular_0] <-> H+ [cytosol_0] + L-Valine [cytosol_0]. L-valine transport in via proton symport, encoded by unknown gene.
- Cbl [extracellular_0] + H2O [cytosol_0] + ATP [cytosol_0] <-> Cbl [cytosol_0] + Phosphate [cytosol_0] + ADP [cytosol_0] + H+ [cytosol_0]. Cob(1)alamin transport via ABC system (periplasm) (EC 3.6.3.33), encoded by unknown gene.
- H+ [extracellular_0] + Riboflavin [extracellular_0] <-> H+ [cytosol_0] + Riboflavin [cytosol_0]. riboflavin transport in via proton symport, encoded by unknown gene.
- L-Lysine [cytosol_0] + H+ [extracellular_0] <-> H+ [cytosol_0] + L-Lysine [extracellular_0]. L lysine transport out via proton antiport reversible, encoded by unknown gene.
- H+ [extracellular_0] + L-Phenylalanine [extracellular_0] <-> L-Phenylalanine [cytosol_0] + H+ [cytosol_0]. PHEt6 (EC 2.A.3.1.-), encoded by unknown gene.
- H+ [extracellular_0] + L-Proline [extracellular_0] <-> L-Proline [cytosol_0] + H+ [cytosol_0]. L-proline transport in via proton symport, encoded by unknown gene.
- L-Serine [extracellular_0] + H+ [extracellular_0] <-> H+ [cytosol_0] + L-Serine [cytosol_0]. SERt2 (EC 2.A.42.-.-), encoded by unknown gene.
- H+ [extracellular_0] + L-Alanine [extracellular_0] <-> H+ [cytosol_0] + L-Alanine [cytosol_0]. L-alanine transport in via proton symport, encoded by unknown gene.
- H+ [extracellular_0] + L-Asparagine [extracellular_0] <-> H+ [cytosol_0] + L-Asparagine [cytosol_0]. L-asparagine transport in via proton symport, encoded by unknown gene.
- Putrescine [extracellular_0] + H+ [extracellular_0] <-> Putrescine [cytosol_0] + H+ [cytosol_0]. Transport of putrescine extracellular, encoded by unknown gene.
- cytochrome-bo-red [cytosol_0] + 0.5 O2 [cytosol_0] + 4 H+ [cytosol_0] -> cytochrome-bo-ox [cytosol_0] + 2 H+ [extracellular_0] + H2O [cytosol_0]. cytochrome-bd oxidase (2 protons translocated), encoded by unknown gene.
- cytochrome-bo-ox [cytosol_0] + Ubiquinol-8 [cytosol_0] -> Ubiquinone-8 [cytosol_0] + cytochrome-bo-red [cytosol_0] + 2 H+ [extracellular_0]. cytochrome-bo reductase (ubiquinol: 2 protons), encoded by unknown gene.

Subsystem: Transport